# Homologous recombination - Chlamydia trachomatis RC-L2/55
KEGG pathway ctrc03440
Organism: Chlamydia trachomatis RC-L2/55 (Prokaryotes > Bacteria > Chlamydiota > Chlamydia)
Genes are placed on KEGG's reference pathway by orthology. The organism may not use every step.
Only part of this genome's gene assignments is listed here.
Class: Genetic Information Processing > Replication and repair

## Genes
- CTRC55_04500: polynucleotide phosphorylase/polyadenylase [K00962; EC 2.7.7.8]
- ruvC (CTRC55_02655): Holliday junction resolvase [K01159; EC 3.1.21.10]
- CTRC55_02630: replicative DNA helicase [K02314; EC 5.6.2.3]
- dnaG (CTRC55_04215): DNA primase [K02316; EC 2.7.7.101]
- dnaE (CTRC55_02870): DNA polymerase III subunit alpha [K02337; EC 2.7.7.7]
- CTRC55_00405: DNA polymerase III subunit beta [K02338; EC 2.7.7.7]
- CTRC55_00255: hypothetical protein [K02340; EC 2.7.7.7]
- CTRC55_01350: DNA polymerase III subunit epsilon [K02342; EC 2.7.7.7]
- CTRC55_02825: DNA polymerase III subunit epsilon [K02342; EC 2.7.7.7]
- CTRC55_00970: DNA polymerase III subunit delta' [K02343; EC 2.7.7.7]
- CTRC55_01735: DNA polymerase III subunits gamma and tau [K02343; EC 2.7.7.7]
- ruvA (CTRC55_02650): Holliday junction DNA helicase RuvA [K03550]
- ruvB (CTRC55_00215): Holliday junction DNA helicase RuvB [K03551; EC 5.6.2.4]
- recA (CTRC55_03430): recombination protein RecA [K03553]
- CTRC55_00180: exodeoxyribonuclease V alpha chain [K03581; EC 3.1.11.5]
- CTRC55_03445: exodeoxyribonuclease V alpha chain [K03581; EC 3.1.11.5]
- CTRC55_03370: exodeoxyribonuclease V beta chain [K03582; EC 3.1.11.5]
- CTRC55_03375: exodeoxyribonuclease V gamma chain [K03583; EC 3.1.11.5]
- recO (CTRC55_02470): DNA repair protein RecO (recombination protein O) [K03584]
- recF (CTRC55_00400): DNA replication and repair protein RecF [K03629]
- CTRC55_03205: DNA helicase [K03657; EC 5.6.2.4]
- CTRC55_04130: primosome assembly protein PriA [K04066; EC 5.6.2.4]
- recR (CTRC55_01240): recombination protein RecR [K06187]
